AGORA2 Enterococcus faecium 504: Lipopolysaccharide biosynthesis
Organism: Enterococcus faecium 504
3 reactions and 4 genes.

reaction | equation | compartment | EC | gene rule | PMID
GLCTR4r: Glucosyltransferase IV, reversible | hydrogenphosphate + Sucrose <-> D-Fructose + D-Glucose 1-phosphate | cytosol | 2.4.1.- | WP_002318801.1 | -
KDOCT2: 3-deoxy-manno-octulosonate cytidylyltransferase | CTP + 3-Deoxy-D-manno-2-octulosonate -> CMP-3-deoxy-D-manno-octulosonate + Diphosphate | cytosol | 2.7.7.38 | WP_002319366.1 or HMPREF1347_RS15995 | -
TDPDRRr: dTDP-4-dehydrorhamnose reductase, reversible | dTDP-4-dehydro-6-deoxy-L-mannose(2-) + proton + Nicotinamide adenine dinucleotide phosphate - reduced <-> dTDP-L-rhamnose + Nicotinamide adenine dinucleotide phosphate | cytosol | 1.1.1.133 | HMPREF1347_RS12795 or HMPREF1347_RS12795 | -